Exchange and demand reactions in Bacteroides fragilis YCH46
Subsystem of 295405.11 (emmamglass/PATHGENN), a genome-scale metabolic model of Bacteroides fragilis YCH46. It holds 51 reactions.

Boundary reactions, extracellular, both ways: Choline; Nitrate; Mg; K+; Citrate; Co2+; L-Tryptophan; Mn2+; Oxaloacetate; L-Histidine; Nicotinamide; Na+; BIOT; Folate; Fe2+; L-Methionine; Pyridoxol; Phosphate; Cl-; Deoxycytidine; Adenosine; L-Tyrosine; Thiamin; Trithionate; Riboflavin; L-Leucine; Sulfate; Ca2+; PAN; L-Phenylalanine; H+; Menaquinol 8; H2O; Glucose-1-phosphate; Nitrite; L-Alanine; L-Arginine; L-Asparagine; L-Aspartate; L-Cysteine; L-Glutamine; L-Glutamate; Glycine; L-Isoleucine; L-Lysine; L-Proline; L-Serine; L-Threonine; L-Valine; D-Glucose.
Boundary reactions, cytosol, leaves the system: Biomass.